A KEGG organism pathway
Organism: Bartonella sp. Raccoon60 (Prokaryotes > Bacteria > Alphaproteobacteria > Bartonella)
The steps and any description are KEGG's general ones. This genome's genes are matched to them by orthology.

## Reaction sequence 1
(1) Pantothenate => D-4'-Phosphopantothenate. ATP + Pantothenate <=> ADP + D-4'-Phosphopantothenate (R03018, EC 2.7.1.33). Catalysed by type I pantothenate kinase: Bra60_000160.
(2) D-4'-Phosphopantothenate => (R)-4'-Phosphopantothenoyl-L-cysteine. CTP + D-4'-Phosphopantothenate + L-Cysteine <=> CMP + Diphosphate + (R)-4'-Phosphopantothenoyl-L-cysteine (R04231, EC 6.3.2.5). Catalysed by phosphopantothenoylcysteine decarboxylase / phosphopantothenate---cysteine ligase: Bra60_013790.
(3) (R)-4'-Phosphopantothenoyl-L-cysteine => Pantetheine 4'-phosphate. (R)-4'-Phosphopantothenoyl-L-cysteine <=> Pantetheine 4'-phosphate + CO2 (R03269, EC 4.1.1.36). Catalysed by phosphopantothenoylcysteine decarboxylase / phosphopantothenate---cysteine ligase: Bra60_013790.
(4) Pantetheine 4'-phosphate <=> Dephospho-CoA. ATP + Pantetheine 4'-phosphate <=> Diphosphate + Dephospho-CoA (R03035, EC 2.7.7.3). Catalysed by pantetheine-phosphate adenylyltransferase: Bra60_007150.
(5) Dephospho-CoA => CoA. ATP + Dephospho-CoA <=> ADP + CoA (R00130, EC 2.7.1.24). Catalysed by dephospho-CoA kinase: Bra60_013510.

## Reaction sequence 2 (genes listed for only part of it)
(1) L-Valine <=> 3-Methyl-2-oxobutanoic acid. L-Valine + 2-Oxoglutarate <=> 3-Methyl-2-oxobutanoic acid + L-Glutamate (R01214, EC 2.6.1.42). Catalysed by branched-chain amino acid aminotransferase: Bra60_007050.
(2) 3-Methyl-2-oxobutanoic acid => 2-Dehydropantoate. 5,10-Methylenetetrahydrofolate + 3-Methyl-2-oxobutanoic acid + H2O <=> Tetrahydrofolate + 2-Dehydropantoate (R01226, EC 2.1.2.11). Catalysed by 3-methyl-2-oxobutanoate hydroxymethyltransferase: Bra60_008300.
(3) 2-Dehydropantoate <=> (R)-Pantoate. Reaction R02472. No gene is listed for this step.
(4) New starting compound: L-Aspartate => beta-Alanine. Reaction R00489. No gene is listed for this step.
(5) (R)-Pantoate + beta-Alanine => Pantothenate. ATP + (R)-Pantoate + beta-Alanine <=> AMP + Diphosphate + Pantothenate (R02473, EC 6.3.2.1). Catalysed by pantoate--beta-alanine ligase: Bra60_008310.

## Further reactions
- 3-Aminopropanal => beta-Alanine. 3-Aminopropanal + NAD+ + H2O <=> beta-Alanine + NADH + H+ (R00904, EC 1.2.1.3). Catalysed by aldehyde dehydrogenase (NAD+): Bra60_001050.
- Pantetheine 4'-phosphate <=> Dephospho-CoA. Dephospho-CoA + H2O <=> Pantetheine 4'-phosphate + AMP (R03036, EC 3.6.1.9). Catalysed by nucleoside triphosphate diphosphatase: Bra60_005150.
- CoA + Apo-[acyl-carrier protein] => Acyl-carrier protein + Adenosine 3',5'-bisphosphate. CoA + Apo-[acyl-carrier protein] <=> Adenosine 3',5'-bisphosphate + Acyl-carrier protein (R01625, EC 2.7.8.7). Catalysed by holo-[acyl-carrier protein] synthase: Bra60_008360.
- (S)-2-Acetolactate => (R)-2,3-Dihydroxy-3-methylbutanoate. (R)-2,3-Dihydroxy-3-methylbutanoate + NADP+ <=> (S)-2-Acetolactate + NADPH + H+ (R04439, EC 1.1.1.86). Catalysed by ketol-acid reductoisomerase: Bra60_007760.
- Pantetheine => Pantetheine 4'-phosphate. ATP + Pantetheine <=> ADP + Pantetheine 4'-phosphate (R02971, EC 2.7.1.33). Catalysed by type I pantothenate kinase: Bra60_000160.
- N-((R)-Pantothenoyl)-L-cysteine => (R)-4'-Phosphopantothenoyl-L-cysteine. ATP + N-((R)-Pantothenoyl)-L-cysteine <=> ADP + (R)-4'-Phosphopantothenoyl-L-cysteine (R04391, EC 2.7.1.33). Catalysed by type I pantothenate kinase: Bra60_000160.

The pathway described above: Pantothenate and CoA biosynthesis - Bartonella sp. Raccoon60
KEGG pathway barr00770
Class: Metabolism > Metabolism of cofactors and vitamins

## Modules complete in this genome
- Coenzyme A biosynthesis, pantothenate => CoA (M00120)
